One subsystem of AGORA2 Staphylococcus aureus subsp aureus 21259, a genome-scale metabolic model of Staphylococcus aureus subsp aureus 21259, version 2.01: 18 reactions and 3 genes.

1. Hydrolysis of L-alanyl-L-aspartate, EC 3.4.11.23
   L-alanyl-L-aspartate + H2O ⇌ L-alanine + L-aspartate  (cytosol)
   Genes: SA21259_RS03640 or SA21259_RS09285 or SA21259_RS05185

2. Hydrolysis of L-alanyl-L-glutamine, EC 3.4.11.23
   L-alanyl-L-glutamine + H2O ⇌ L-alanine + L-glutamine  (cytosol)
   Genes: SA21259_RS03640 or SA21259_RS09285 or SA21259_RS05185

3. Hydrolysis of L-alanyl-L-glutamate, EC 3.4.11.23
   L-alanyl-L-glutamate + H2O ⇌ L-alanine + L-glutamate  (cytosol)
   Genes: SA21259_RS03640 or SA21259_RS09285 or SA21259_RS05185

4. Hydrolysis of L-alanylglycine, EC 3.4.11.23
   L-alanylglycine + H2O ⇌ L-alanine + Glycine  (cytosol)
   Genes: SA21259_RS03640 or SA21259_RS09285 or SA21259_RS05185

5. Hydrolysis of L-alanyl-L-histidine, EC 3.4.11.23
   L-alanyl-L-histidine + H2O ⇌ L-alanine + L-histidine  (cytosol)
   Genes: SA21259_RS03640 or SA21259_RS09285 or SA21259_RS05185

6. Hydrolysis of L-alanyl-L-leucine, EC 3.4.11.23
   L-alanyl-L-leucine + H2O ⇌ L-alanine + L-leucine  (cytosol)
   Genes: SA21259_RS03640 or SA21259_RS09285 or SA21259_RS05185

7. Hydrolysis of L-alanyl-L-threonine, EC 3.4.11.23
   L-alanyl-L-threonine + H2O ⇌ L-alanine + L-threonine  (cytosol)
   Genes: SA21259_RS03640 or SA21259_RS09285 or SA21259_RS05185

8. Hydrolysis of L-methionyl-L-alanine, EC 3.4.11.23
   H2O + L-methionyl-L-alanine ⇌ L-alanine + L-methionine  (cytosol)
   Genes: SA21259_RS03640 or SA21259_RS09285 or SA21259_RS05185

9. Hydrolysis of Glycyl-L-methionine, EC 3.4.11.23
   Glycyl-L-methionine + H2O ⇌ Glycine + L-methionine  (cytosol)
   Genes: SA21259_RS03640 or SA21259_RS09285 or SA21259_RS05185

10. Hydrolysis of Glycyl-L-asparagine, EC 3.4.11.23
   Glycyl-L-asparagine + H2O ⇌ L-asparagine + Glycine  (cytosol)
   Genes: SA21259_RS03640 or SA21259_RS09285 or SA21259_RS05185

11. Hydrolysis of Glycyl-L-aspartate, EC 3.4.11.23
   Glycyl-L-aspartate + H2O ⇌ L-aspartate + Glycine  (cytosol)
   Genes: SA21259_RS03640 or SA21259_RS09285 or SA21259_RS05185

12. Hydrolysis of Glycyl-L-glutamine, EC 3.4.11.23
   Glycyl-L-glutamine + H2O ⇌ L-glutamine + Glycine  (cytosol)
   Genes: SA21259_RS03640 or SA21259_RS09285 or SA21259_RS05185

13. Hydrolysis of Glycyl-L-glutamate, EC 3.4.11.23
   Glycyl-L-glutamate + H2O ⇌ L-glutamate + Glycine  (cytosol)
   Genes: SA21259_RS03640 or SA21259_RS09285 or SA21259_RS05185

14. Hydrolysis of Glycylleucine, EC 3.4.11.2
   Glycylleucine + H2O ⇌ Glycine + L-leucine  (cytosol)
   Genes: SA21259_RS03640 or SA21259_RS09285 or SA21259_RS05185

15. Hydrolysis of Glycylphenylalanine, EC 3.4.11.2
   Glycylphenylalanine + H2O ⇌ Glycine + L-phenylalanine  (cytosol)
   Genes: SA21259_RS03640 or SA21259_RS09285 or SA21259_RS05185

16. Hydrolysis of Prolylglycine, EC 3.4.13.18
   Glycylproline + H2O ⇌ Glycine + L-proline  (cytosol)
   Genes: SA21259_RS03640 or SA21259_RS09285 or SA21259_RS05185

17. Hydrolysis of Glycyl-L-tyrosine, EC 3.4.11.23
   Glycyl-L-tyrosine + H2O ⇌ Glycine + L-tyrosine  (cytosol)
   Genes: SA21259_RS03640 or SA21259_RS09285 or SA21259_RS05185

18. Gly-Cys aminopeptidase
   Gly-Cys + H2O → L-cysteine + Glycine  (cytosol)
   Genes: SA21259_RS03640 or SA21259_RS09285 or SA21259_RS05185

Subsystem: Peptide metabolism